One subsystem of AGORA2 Staphylococcus aureus 16K, a genome-scale metabolic model of Staphylococcus aureus 16K, version 2.01: 3 reactions and 3 genes.

- L-arabinitol + NADP+ <-> L-arabinose + H+ + NADPH in the cytosol. L-arabinitol:NADP oxidoreductase (EC 1.1.1.21), encoded by EOQ_RS10115 or EOQ_RS02995.
- L-Ribulose 5-phosphate <-> L-Xylulose 5-phosphate in the cytosol. L-ribulose-5-phosphate 3-epimerase (EC 5.1.3.22, 5.-.-.-), encoded by 908247.3.1763_38.peg.
- H2O + 2 NAD+ + UDPglucose <-> 3 H+ + 2 NADH + UDP-D-glucuronate in the cytosol. UDPglucoseNAD+ oxidoreductase (EC 1.1.1.22), no gene assigned.

Subsystem: Pentose and glucuronate interconversions